Pathway: Sulfur cycle - Promicromonospora sp. MS192
KEGG pathway proz01320
Organism: Promicromonospora sp. MS192 (Prokaryotes > Bacteria > Actinomycetota > Promicromonospora)
The steps and any description are KEGG's general ones. This genome's genes are matched to them by orthology.
Only part of this genome's gene assignments is listed here.
Class: Pathway map

Sulfur is one of the six most common chemical elements CHNOPS that constitute living organisms. This map shows a biogeochemical cycle of sulfur compounds and how different microorganisms are responsible for chemical transformations under different environments including atmospheric, hydrospheric and lithospheric environments. Details of chemical reactions and responsible enzymes are shown in map00920 for Sulfur metabolism. Here chemical transformations are represented by KEGG modules, including sulfur reduction from elemental sulfur to hydrogen sulfide by sulfur-reducing bacteria and archaea, sulfide oxidation from hydrogen sulfide to elemental sulfur by sulfur-oxidizing phototrophs, sulfur oxidataion from thiosulfate to sulfate by sulfur-oxidizing chemotrophs, dissimilatory sulfate reduction by sulfate-reducing bacteria and archaea, and assimilatory sulfate reduction by both prokaryotes and eukaryotes excluding animals.

## Assimilatory sulfate reduction, sulfate => H2S (module M00176, complete in this genome)
(1) Sulfate => Adenylyl sulfate. ATP + Sulfate <=> Diphosphate + Adenylyl sulfate (R00529, EC 2.7.7.4). Catalysed by bifunctional enzyme CysN/CysC: cysN (ACO229_25890); sulfate adenylyltransferase subunit 2: cysD (ACO229_25885).
(2) Adenylyl sulfate => 3'-Phosphoadenylyl sulfate. ATP + Adenylyl sulfate <=> ADP + 3'-Phosphoadenylyl sulfate (R00509, EC 2.7.1.25). Catalysed by bifunctional enzyme CysN/CysC: cysN.
(3) 3'-Phosphoadenylyl sulfate => Sulfite. Reaction R02021.
(4) Sulfite => Hydrogen sulfide. Reaction R00858 or R00859.

## Further reactions
* Hydrogen sulfide => L-Cysteine. O-Acetyl-L-serine + Hydrogen sulfide <=> L-Cysteine + Acetate (R00897, EC 2.5.1.47). Catalysed by cysteine synthase: cysK (ACO229_15205).

## Modules complete in this genome
* Cysteine biosynthesis, serine => cysteine (M00021)
* Assimilatory sulfate reduction, sulfate => H2S (M00176)
